Pyrimidine metabolism in Lactobacillus helveticus
Subsystem of Lactobacillus helveticus strain KLDS1.8701 (Tjmoutinho/Lactobacillus), a genome-scale metabolic model of Lactobacillus helveticus. It holds 37 reactions and 37 genes.
The model file names no subsystems; reactions are grouped by the subsystem or pathway that their identifiers have in BiGG, VMH, KEGG or MetaCyc, so a group may be only a fragment of its pathway.

- ATP + CMP + H+ ⇌ ADP + CDP in the cytosol. ATP:CMP phosphotransferase (EC 2.7.4.14, 2.7.4.25), encoded by 1587_._22_._peg_._1490.
- CDP + trdrd → H2O + dCDP + trdox in the cytosol. 2'-Deoxycytidine diphosphate:oxidized-thioredoxin 2'-oxidoreductase (EC 1.17.4.1), encoded by 1587_._22_._peg_._2320 and 1587_._22_._peg_._2321 and 1587_._22_._peg_._2322.
- ATP + H+ + dCMP ⇌ ADP + dCDP in the cytosol. ATP:dCMP phosphotransferase (EC 2.7.4.14, 2.7.4.25), encoded by 1587_._22_._peg_._1490.
- NADPH + H+ + trdox ⇌ NADP + trdrd in the cytosol. NADPH:oxidized-thioredoxin oxidoreductase (EC 1.6.4.5, 1.8.1.9), encoded by 1587_._22_._peg_._711 or 1587_._22_._peg_._741.
- CTP + trdrd → H2O + dCTP + trdox in the cytosol. 2'-Deoxyuridine 5'-triphosphate:oxydized-thioredoxin 2'-oxidoreductase (EC 1.17.4.2), encoded by 1587_._22_._peg_._400.
- UTP + trdrd → H2O + dUTP + trdox in the cytosol. 2'-Deoxyuridine 5'-triphosphate:oxydized-thioredoxin 2'-oxidoreductase (EC 1.17.4.2), encoded by 1587_._22_._peg_._400.
- H2O + dUTP → PPi + 2 H+ + dUMP in the cytosol. dUTP nucleotidohydrolase (EC 3.6.1.19, 3.6.1.23), encoded by 1587_._22_._peg_._593.
- ATP + Deoxyuridine ⇌ ADP + H+ + dUMP in the cytosol. ATP:deoxyuridine 5'-phosphotransferase (EC 2.7.1.21), encoded by 1587_._22_._peg_._1781.
- ATP + H+ + dUMP ⇌ ADP + dUDP in the cytosol. ATP:dUMP phosphotransferase (EC 2.7.4.4, 2.7.4.9), encoded by 1587_._22_._peg_._1081.
- H2O + dUMP → Phosphate + Deoxyuridine in the cytosol. 2'-Deoxyuridine 5'-monophosphate phosphohydrolase (EC 3.1.3.5), encoded by 1587_._22_._peg_._951.
- Phosphate + Deoxyuridine ⇌ Uracil + deoxyribose-1-phosphate in the cytosol. deoxyuridine:orthophosphate 2-deoxy-D-ribosyltransferase (EC 2.4.2.1, 2.4.2.23, 2.4.2.3), encoded by 1587_._22_._peg_._25.
- Uracil + ribose-5-phosphate → H2O + Pseudouridine 5'-phosphate in the cytosol. uracil hydro-lyase (adding D-ribose 5-phosphate;pseudouridine-5'-phosphate-forming) (EC 3.2.-.-, 4.2.1.70), encoded by (1587_._22_._peg_._1714 or 1587_._22_._peg_._1752) and 1587_._22_._peg_._1250 and 1587_._22_._peg_._1496.
- Uracil + PRPP → PPi + H+ + UMP in the cytosol. UMP:diphosphate phospho-alpha-D-ribosyltransferase (EC 2.4.2.9), encoded by (1587_._22_._peg_._1039 or 1587_._22_._peg_._2019) and 1587_._22_._peg_._1777.
- H2O + UMP → Phosphate + Uridine in the cytosol. Uridine 5'-monophosphate phosphohydrolase (EC 3.1.3.5), encoded by 1587_._22_._peg_._951.
- Phosphate + Uridine ⇌ Uracil + Ribose 1-phosphate in the cytosol. Uridine:phosphate alpha-D-ribosyltransferase (EC 2.4.2.2, 2.4.2.3), encoded by 1587_._22_._peg_._25 or 1587_._22_._peg_._1426.
- Phosphate + Cytidine ⇌ Cytosine + Ribose 1-phosphate in the cytosol. Cytidine:orthophosphate alpha-D-ribosyltransferase (EC 2.4.2.2), encoded by 1587_._22_._peg_._25.
- ATP + H+ + UMP ⇌ ADP + UDP in the cytosol. ATP:UMP phosphotransferase (EC 2.7.4.14, 2.7.4.22, 2.7.4.4), encoded by 1587_._22_._peg_._561 or 1587_._22_._peg_._1081.
- 5-10-Methylenetetrahydrofolate + dUMP → dTMP + Dihydrofolate in the cytosol. 5,10-Methylenetetrahydrofolate:dUMP C-methyltransferase (EC 2.1.1.45), encoded by 1587_._22_._peg_._1589.
- H2O + dTMP → Phosphate + Thymidine in the cytosol. Thymidylate 5'-phosphohydrolase (EC 3.1.3.35, 3.1.3.5), encoded by 1587_._22_._peg_._951.
- ATP + Thymidine ⇌ ADP + H+ + dTMP in the cytosol. ATP:thymidine 5'-phosphotransferase (EC 2.7.1.21), encoded by 1587_._22_._peg_._1781.
- ATP + H+ + dTMP ⇌ ADP + dTDP in the cytosol. ATP:dTMP phosphotransferase (EC 2.7.4.12, 2.7.4.13, 2.7.4.9), encoded by 1587_._22_._peg_._633.
- UDP + trdrd → H2O + dUDP + trdox in the cytosol. 2'-Deoxyuridine 5'-diphosphate:oxidized-thioredoxin 2'-oxidoreductase (EC 1.17.4.1), encoded by 1587_._22_._peg_._2320 and 1587_._22_._peg_._2321 and 1587_._22_._peg_._2322.
- H2O + dCMP → Phosphate + Deoxycytidine in the cytosol. 2'-Deoxycytidine 5'-monophosphate phosphohydrolase (EC 3.1.3.-, 3.1.3.5), encoded by 1587_._22_._peg_._951.
- H2O + H+ + Deoxycytidine → NH3 + Deoxyuridine in the cytosol. Deoxycytidine aminohydrolase (EC 3.5.4.14, 3.5.4.5), encoded by 1587_._22_._peg_._1071 or 1587_._22_._peg_._1073.
- H2O + H+ + dCMP → NH3 + dUMP in the cytosol. dCMP aminohydrolase (EC 3.5.4.12), encoded by 1587_._22_._peg_._448.
- PRPP + Orotate → PPi + H+ + Orotidylic acid in the cytosol. Orotidine-5'-phosphate:diphosphate phospho-alpha-D-ribosyl-transferase (EC 2.4.2.10), encoded by 1587_._22_._peg_._1036 or 1587_._22_._peg_._931.
- H+ + Orotidylic acid → CO2 + UMP in the cytosol. orotidine-5'-phosphate carboxy-lyase (UMP-forming) (EC 4.1.1.23), encoded by 1587_._22_._peg_._1037.
- H2O + S-Dihydroorotate ⇌ H+ + N-Carbamoyl-L-aspartate in the cytosol. (S)-Dihydroorotate amidohydrolase (EC 3.5.2.3), encoded by 1587_._22_._peg_._1041.
- H2O + 2',3'-Cyclic CMP → H+ + 3'-CMP in the cytosol. 2',3'-Cyclic CMP 3'-nucleotidohydrolase (EC 3.1.4.16), encoded by 1587_._22_._peg_._1506.
- H2O + CMP → Phosphate + Cytidine in the cytosol. Cytidine-5'-monophosphate phosphohydrolase (EC 3.1.3.5, 3.1.3.91), encoded by 1587_._22_._peg_._951.
- ITP + Cytidine ⇌ CMP + H+ + IDP in the cytosol. ITP:cytidine 5'-phosphotransferase (EC 2.7.1.48), encoded by 1587_._22_._peg_._1490.
- H2O + H+ + Cytidine → NH3 + Uridine in the cytosol. Cytidine aminohydrolase (EC 3.5.4.5), encoded by 1587_._22_._peg_._1071 or 1587_._22_._peg_._1073.
- H2O + 2',3'-Cyclic UMP → H+ + 3'-UMP in the cytosol. 2',3'-Cyclic UMP 3'-nucleotidohydrolase (EC 3.1.4.16), encoded by 1587_._22_._peg_._1506.
- H2O + ATP + L-Glutamine + UTP → ADP + Phosphate + L-Glutamate + CTP + 2 H+ in the cytosol. UTP:L-glutamine amido-ligase (ADP-forming) (EC 6.3.4.2), encoded by 1587_._22_._peg_._471.
- ATP + NH3 + UTP ⇌ ADP + Phosphate + CTP + 2 H+ in the cytosol. UTP:ammonia ligase(ADP-forming) (EC 6.3.4.2), encoded by 1587_._22_._peg_._471.
- H2O + 2 ATP + L-Glutamine + H2CO3 → 2 ADP + Phosphate + L-Glutamate + 2 H+ + Carbamoylphosphate in the cytosol. hydrogen-carbonate:L-glutamine amido-ligase (ADP-forming, carbamate-phosphorylating) (EC 6.3.5.5), encoded by (1587_._22_._peg_._1042 or 1587_._22_._peg_._1251) and (1587_._22_._peg_._1043 or 1587_._22_._peg_._1252).
- L-Aspartate + Carbamoylphosphate → Phosphate + H+ + N-Carbamoyl-L-aspartate in the cytosol. Carbamoyl-phosphate:L-aspartate carbamoyltransferase (EC 2.1.3.2), encoded by 1587_._22_._peg_._1040.